Lactobacillus_reuteri_MM4_1A_ (opencobra/cobratoolbox): Thiamine metabolism
Organism: Limosilactobacillus reuteri MM4-1A
6 reactions and 6 genes.

reaction | equation | compartment | EC | gene rule | PMID
hydroxyethylthiazole kinase | 4-Methyl-5-(2-hydroxyethyl)-thiazole + ATP => 4-Methyl-5-(2-phosphoethyl)-thiazole + ADP + proton | cytosol | 2.7.1.50 | 548485.3.peg.1614 | -
thiamine-phosphate diphosphorylase | 2-Methyl-4-amino-5-hydroxymethylpyrimidine diphosphate + 4-Methyl-5-(2-phosphoethyl)-thiazole + proton => Diphosphate + Thiamin monophosphate | cytosol | 2.5.1.3 | 548485.3.peg.1612 | -
hydroxymethylpyrimidine kinase (ATP) | 4-Amino-5-hydroxymethyl-2-methylpyrimidine + ATP => 4-Amino-2-methyl-5-phosphomethylpyrimidine + ADP + proton | cytosol | 2.7.1.49 | 548485.3.peg.1596 or 548485.3.peg.1613 | -
phosphomethylpyrimidine kinase | 4-Amino-2-methyl-5-phosphomethylpyrimidine + ATP => 2-Methyl-4-amino-5-hydroxymethylpyrimidine diphosphate + ADP | cytosol | 2.7.4.7 | 548485.3.peg.1596 or 548485.3.peg.1613 | -
thiazole phosphate synthesis | ATP + L-cysteine + 1-deoxy-D-xylulose 5-phosphate + L-tyrosine => 4-Hydroxy-benzyl alcohol + 4-Methyl-5-(2-phosphoethyl)-thiazole + L-alanine + AMP + carbon dioxide + Water + proton + Diphosphate | cytosol | - | 548485.3.peg.997 | -
Thiamin Pyrophosphokinase (Ec 2.7.6.2) | ATP + Thiamin => AMP + proton + Thiamine diphosphate | cytosol | 2.7.6.2 | 548485.3.peg.1522 | -